536231.5.PATRIC.KEGGprot.bhi (csbl/cdifficile_diet_interactions): Pyruvate metabolism
Organism: an organism or community that the file does not name
9 reactions and 12 genes.
The model file names no subsystems; reactions are grouped by the subsystem or pathway that their identifiers have in BiGG, VMH, KEGG or MetaCyc, so a group may be only a fragment of its pathway.
Gene identifiers with a prefix, such as rim:ROI_09170, appear to be sequence matches in KEGG and can belong to other species.

1. Glyoxalase Ii, EC 3.1.2.6
   (R)-S-Lactoylglutathione + H2O <=> D-Lactate + GSH + H+  (cytosol)
   Genes: rim:ROI_09170 or aman:B6F84_12130 or haxi:HAALTHF_35130n

2. (R)-S-Lactoylglutathione methylglyoxal-lyase (isomerizing), EC 4.4.1.5
   (R)-S-Lactoylglutathione <=> GSH + 2-Oxopropanal  (cytosol)
   Genes: efc:EFAU004_01644

3. D-Lactate Dehydrogenase, EC 1.1.1.28
   NAD + D-Lactate <=> NADH + Pyruvate + H+  (cytosol)
   Genes: ebm:SG0102_13240

4. 'malic' enzyme, EC 1.1.1.38, 1.1.1.39
   L-Malate + NAD <=> NADH + CO2 + Pyruvate  (cytosol)
   Genes: rim:ROI_11900

5. NTP:pyruvate O2-phosphotransferase, EC 2.7.1.40
   NTP + Pyruvate <=> NDP + Phosphoenolpyruvate + H+  (cytosol)
   Genes: rix:RO1_02930

6. Ppdk, EC 2.7.9.1
   ATP + Phosphate + Pyruvate => PPi + AMP + Phosphoenolpyruvate + 2 H+  (cytosol)
   Genes: rix:RO1_07940

7. Pyruvate Formate Lyase, EC 2.3.1.54
   CoA + Pyruvate <=> Acetyl-CoA + Formate  (cytosol)
   Genes: rix:RO1_38100

8. Oxaloacetate Carboxy-Lyase (Pyruvate-Forming), EC 1.1.1.38, 1.1.1.40, 4.1.1.112
   Oxaloacetate + H+ => CO2 + Pyruvate  (cytosol)
   Genes: mej:Q7A_2131 or rix:RO1_15610

9. Acylphosphatase, EC 3.6.1.7
   H2O + Acetylphosphate => Phosphate + Acetate + H+  (cytosol)
   Genes: rix:RO1_01360

Genes: rim:ROI_09170, aman:B6F84_12130, haxi:HAALTHF_35130n, rim:ROI_11900, mej:Q7A_2131, rix:RO1_15610, rix:RO1_02930, efc:EFAU004_01644, rix:RO1_07940, rix:RO1_01360, ebm:SG0102_13240, rix:RO1_38100